One subsystem of AGORA2 Escherichia coli 53638, a genome-scale metabolic model of Escherichia coli 53638, version 2.01: 15 reactions and 21 genes.

reaction | equation | compartment | EC | gene rule | PMID
4-amino-5-hydroxymethyl-2-methylpyrimidine synthetase | 5-amino-1-(5-phospho-D-ribosyl)imidazole + H2O => 4-Amino-5-hydroxymethyl-2-methylpyrimidine + glycolaldehyde + 0.5 O2 + phosphate | cytosol | - | EC53638_RS08860 | -
hydroxymethylpyrimidine kinase (ATP) | 4-Amino-5-hydroxymethyl-2-methylpyrimidine + ATP => 4-Amino-2-methyl-5-phosphomethylpyrimidine + ADP + H+ | cytosol | 2.7.1.49 | EC53638_RS19235 | -
phosphomethylpyrimidine kinase | 4-Amino-2-methyl-5-phosphomethylpyrimidine + ATP => 2-Methyl-4-amino-5-hydroxymethylpyrimidine diphosphate + ADP | cytosol | 2.7.4.7 | 344610.7.4217_18.peg | -
thiamine-phosphate diphosphorylase | 2-Methyl-4-amino-5-hydroxymethylpyrimidine diphosphate + 4-Methyl-5-(2-phosphoethyl)-thiazole + H+ => Diphosphate + Thiamin monophosphate | cytosol | 2.5.1.3 | EC53638_RS08865 | -
Thiamin Phosphatase | H2O + Thiamin monophosphate => phosphate + Thiamin | cytosol | 3.1.3.1, 3.1.3.100, 3.1.3.2 | - | -
thiamine kinase | ATP + Thiamin => ADP + H+ + Thiamin monophosphate | cytosol | 2.7.1.89 | EC53638_RS00850 or WP_001116565.1 | -
thiamine-phosphate kinase | ATP + Thiamin monophosphate => ADP + Thiamine diphosphate | cytosol | 2.7.4.16 | WP_000742107.1 or EC53638_RS04475 | -
Thiamine-phosphate diphosphorylase | 2-Methyl-4-amino-5-hydroxymethylpyrimidine diphosphate + 4-Methyl-5-[2-(phosphonooxy)ethyl]-1,3-thiazole-2-carboxylate + 2 H+ <=> CO2 + Diphosphate + Thiamin monophosphate | cytosol | - | 344610.7.2154_5.peg | -
thiaminase | H2O + Thiamin => 4-Amino-5-hydroxymethyl-2-methylpyrimidine + 4-Methyl-5-(2-hydroxyethyl)-thiazole + H+ | cytosol | 3.5.99.2 | WP_001237072.1 or WP_071779503.1 or WP_000766900.1 or EC53638_RS03270 | -
hydroxyethylthiazole kinase | 4-Methyl-5-(2-hydroxyethyl)-thiazole + ATP => 4-Methyl-5-(2-phosphoethyl)-thiazole + ADP + H+ | cytosol | 2.7.1.50 | WP_001195584.1 or EC53638_RS19240 | -
4-amino-2-methyl-5-phosphomethylpyrimidine synthetase | 5-amino-1-(5-phospho-D-ribosyl)imidazole + H2O + NAD+ => 4-Amino-2-methyl-5-phosphomethylpyrimidine + 2 Formate + 3 H+ + NADH | cytosol | - | - | -
4-amino-2-methyl-5-phosphomethylpyrimidine synthetase | 5-amino-1-(5-phospho-D-ribosyl)imidazole + S-Adenosyl-L-methionine => 4-Amino-2-methyl-5-phosphomethylpyrimidine + carbon monoxide + 5-Deoxyadenosine + Formate + 2 H+ + L-methionine | cytosol | - | 344610.7.2153_16.peg | -
tRNA uracil 4-sulfurtransferase | Adenylyl-[ThiS protein] + S-sulfanylcysteine-[IscS protein] + NADPH <=> AMP + HS-[IscS protein] + NADP+ + Thiocarboxy-[ThiS protein] | cytosol | - | 344610.7.1251_21.peg | -
Thiazole synthase | 1-deoxy-D-xylulose 5-phosphate + Iminoglycine + Thiocarboxy-[ThiS protein] <=> 2-[(2R,5Z)-2-Carboxy-4-methylthiazol-5(2H)-ylidene]ethyl phosphate + 2 H2O + H+ + [ThiS protein] | cytosol | - | 344610.7.2157.peg | -
thiazole phosphate synthesis | ATP + L-cysteine + 1-deoxy-D-xylulose 5-phosphate + L-tyrosine => 4-Hydroxy-benzyl alcohol + 4-Methyl-5-(2-phosphoethyl)-thiazole + L-alanine + AMP + CO2 + H2O + H+ + Diphosphate | cytosol | - | EC53638_RS08875 and EC53638_RS08880 and unknown genes and EC53638_RS08870 | -

Subsystem: Thiamine metabolism